A KEGG organism pathway
Organism: Bacillus velezensis UCMB5113 (Prokaryotes > Bacteria > Bacilli > Bacillus)
Derived from the reference map by orthology, which does not show that the pathway is active here.

Genes:
mfd (BASU_0059): transcription-repair coupling factor [K03723; EC 5.6.2.4]
uvrA (BASU_3145): excinuclease ABC (subunit A) [K03701]
uvrB (BASU_3146): excinuclease ABC (subunit B) [K03702]
uvrC (BASU_2498): excinuclease ABC (subunit C) [K03703]
pcrA (BASU_0652): ATP-dependent DNA helicase [K03657; EC 5.6.2.4]
yjcD (BASU_1123): putative ATP-dependent DNA helicase [K03657; EC 5.6.2.4]
helD (BASU_2980): DNA 3'-5' helicase IV [K03657; EC 5.6.2.4]
polA (BASU_2556): DNA polymerase I [K02335; EC 2.7.7.7]
ligA (BASU_0653): DNA ligase [K01972; EC 6.5.1.2]

The pathway described above: Nucleotide excision repair - Bacillus velezensis UCMB5113
KEGG pathway bamn03420
Class: Genetic Information Processing > Replication and repair

Nucleotide excision repair (NER) is a mechanism to recognize and repair bulky DNA damage caused by compounds, environmental carcinogens, and exposure to UV-light. In humans hereditary defects in the NER pathway are linked to at least three diseases: xeroderma pigmentosum (XP), Cockayne syndrome (CS), and trichothiodystrophy (TTD). The repair of damaged DNA involves at least 30 polypeptides within two different sub-pathways of NER known as transcription-coupled repair (TCR-NER) and global genome repair (GGR-NER). TCR refers to the expedited repair of lesions located in the actively transcribed strand of genes by RNA polymerase II (RNAP II). In GGR-NER the first step of damage recognition involves XPC-hHR23B complex together with XPE complex (in prokaryotes, uvrAB complex). The following steps of GGR-NER and TCR-NER are similar.
